AGORA2 Cutibacterium acnes HL027PA1: Heme synthesis
Organism: Cutibacterium acnes HL027PA1
10 reactions and 11 genes.

reaction | equation | compartment | EC | gene rule | PMID
G1SAT: glutamate-1-semialdehyde aminotransferase | L-Glutamate 1-semialdehyde <-> 5-Amino-4-oxopentanoate | cytosol | 5.4.3.8 | HMPREF9609_RS03075 | -
PPBNGS: Porphobilinogen Synthase | 2 5-Amino-4-oxopentanoate -> 2 H2O + H+ + Porphobilinogen | cytosol | 4.2.1.24 | HMPREF9609_RS03070 | -
HMBS: Hydroxymethylbilane Synthase | H2O + 4 Porphobilinogen -> Hydroxymethylbilane + 4 Ammonium | cytosol | 2.5.1.61, 4.3.1.8 | HMPREF9609_RS03060 | -
UPP3S: Uroporphyrinogen-Iii Synthase | Hydroxymethylbilane -> H2O + Uroporphyrinogen III | cytosol | 4.2.1.75 | HMPREF9609_RS03065 or HMPREF9609_RS02980 | -
UPPDC1: Uroporphyrinogen Decarboxylase (Uroporphyrinogen Iii) | 4 H+ + Uroporphyrinogen III -> 4 CO2 + Coproporphyrinogen III | cytosol | 4.1.1.37 | HMPREF9609_RS03050 | -
CPPPGO: Coproporphyrinogen Oxidase (O2 Required) | Coproporphyrinogen III + 2 H+ + O2 -> 2 CO2 + 2 H2O + Protoporphyrinogen IX | cytosol | 1.3.3.3 | HMPREF9609_RS06780 | -
PPPH: protoporphyrin hydrolase | 3 O2 + 2 Protoporphyrinogen IX -> 6 H2O + 2 Protoporphyrin | cytosol | 1.3.3.4 | HMPREF9609_RS03055 or HMPREF9609_RS09490 | -
FCLTc: Ferrochelatase, Cytosol | Fe2+ + Protoporphyrin -> 2 H+ + Protoheme | cytosol | - | HMPREF9609_RS03040 | -
HEMEOS: Heme O synthase | Farnesyl diphosphate + H2O + Protoheme -> Heme O + Diphosphate | cytosol | 2.5.1.- | HMPREF9609_RS00285 | -
UPPDC2b: uroporphyrinogen decarboxylase (uroporphyrinogen I) | UroporphyrinogenI + 4 H+ -> 4 CO2 + Coproporphyrinogen I | cytosol | 4.1.1.37 | HMPREF9609_RS03050 | -